1496.2126.PATRIC.KEGGprot.bhi (csbl/cdifficile_diet_interactions): Glycolysis / Gluconeogenesis
Organism: an organism or community that the file does not name
28 reactions and 63 genes.
The model file names no subsystems; reactions are grouped by the subsystem or pathway that their identifiers have in BiGG, VMH, KEGG or MetaCyc, so a group may be only a fragment of its pathway.
The model names genes by KEGG entries, such as synp:Syn7502_02178. These are probably homologs, not this organism's own genes.

1. Aldose 1-epimerase, EC 5.1.3.3
   D-Glucose <-> beta-D-Glucose  (cytosol)
   Genes: synp:Syn7502_02178

2. Glucokinase, EC 2.7.1.1, 2.7.1.2
   ATP + beta-D-Glucose <-> beta-D-Glucose 6-phosphate + ADP + H+  (cytosol)
   Genes: bce:BC0441 or aqt:FN924_15425 or vil:CFK37_10350 or myl:C3E77_01360 or mfla:GO485_10425 or pnr:AT302_01195 or cdf:CD630_24590 or plw:D5F53_09795 or upv:EJN92_03410

3. Salicin 6-phosphate glucohydrolase, EC 3.2.1.86
   Salicin-6P + H2O <-> Saligenin + beta-D-Glucose 6-phosphate  (cytosol)
   Genes: pdc:CDIF630_03362 or cdc:CD196_2927 or cdf:CD630_31240 or cdf:CD630_31150 or cdf:CD630_30950 or cdf:CD630_03890 or cdf:CD630_28820 or cdf:CD630_08180

4. Arbutin 6-phosphate glucohydrolase, EC 3.2.1.86
   Arbutin-6P + H2O <-> Quinol + beta-D-Glucose 6-phosphate  (cytosol)
   Genes: pdc:CDIF630_03362 or cdc:CD196_2927 or cdf:CD630_31240 or cdf:CD630_31150 or cdf:CD630_30950 or cdf:CD630_03890 or cdf:CD630_28820 or cdf:CD630_08180

5. Glucose-6-Phosphate Isomerase, EC 5.1.3.15, 5.3.1.9
   D-glucose-6-phosphate <-> beta-D-Glucose 6-phosphate  (cytosol)
   Genes: cdf:CD630_32850

6. Glucose-6-Phosphate Isomerase, EC 5.3.1.9
   beta-D-Glucose 6-phosphate <-> D-fructose-6-phosphate  (cytosol)
   Genes: cdf:CD630_32850

7. ATP:alpha-D-glucose 6-phosphotransferase, EC 2.7.1.1, 2.7.1.2
   ATP + ALPHA-D-GLUCOSE <-> 6-O-phosphonato-alpha-D-glucopyranose + ADP + H+  (cytosol)
   Genes: bce:BC0441 or aqt:FN924_15425 or vil:CFK37_10350 or myl:C3E77_01360 or mfla:GO485_10425 or pnr:AT302_01195 or cdf:CD630_24590 or plw:D5F53_09795 or upv:EJN92_03410

8. Protein-N(pai)-phosphohistidine:sugar N(pai)-phosphotransferase, EC 2.7.1.69
   Protein N-pros-phosphohistidine + ALPHA-D-GLUCOSE <-> Protein histidine + 6-O-phosphonato-alpha-D-glucopyranose  (cytosol)
   Genes: cdf:CD630_31030 or cdf:CD630_30300 or cdf:CD630_26670 or cdc:CD196_2357 or cdf:CD630_30270 or cdf:CD630_25100 or pdc:CDIF630_03341 or vta:B1055

9. Protein-N(pai)-phosphohistidine:sugar N(pai)-phosphotransferase, EC 2.7.1.69
   Salicin + Protein N-pros-phosphohistidine <-> Salicin-6P + Protein histidine  (cytosol)
   Genes: cdf:CD630_31030 or cdc:CD196_2357 or cdf:CD630_30270 or sod:Sant_P0089 or pdc:CDIF630_03341

10. Protein-N(pai)-phosphohistidine:sugar N(pai)-phosphotransferase, EC 2.7.1.69
   Ursin + Protein N-pros-phosphohistidine <-> Arbutin-6P + Protein histidine  (cytosol)
   Genes: cdf:CD630_31030 or cdc:CD196_2357 or cdf:CD630_30270 or sod:Sant_P0089 or pdc:CDIF630_03341

11. RXN-6182, EC 5.3.1.9
   6-O-phosphonato-alpha-D-glucopyranose <-> 6-O-phosphonato-beta-D-fructofuranose  (cytosol)
   Genes: cdf:CD630_32850

12. 6-phosphofructokinase, EC 2.7.1.11
   ATP + 6-O-phosphonato-beta-D-fructofuranose <-> 1,6-di-O-phosphonato-beta-D-fructofuranose + ADP + H+  (cytosol)
   Genes: pdc:CDIF630_03359 or cdf:CD630_31100 or cdf:CD630_33950

13. 1,6-Diphosphofructose aldolase, EC 4.1.2.13
   1,6-di-O-phosphonato-beta-D-fructofuranose <-> Glycerone-phosphate + Glyceraldehyde3-phosphate  (cytosol)
   Genes: cdc:CD196_0388 or cdf:CD630_31350

14. Triosephosphate Isomerase, EC 5.3.1.1
   Glyceraldehyde3-phosphate <-> Glycerone-phosphate  (cytosol)
   Genes: cdf:CD630_31720

15. 3-phosphoglyceraldehyde dehydrogenase, EC 1.2.1.12, 1.2.1.59
   Glyceraldehyde3-phosphate + NAD + Phosphate <-> 1,3-Bisphospho-D-glycerate + NADH + H+  (cytosol)
   Genes: cdf:CD630_31740 or pdc:CDIF630_01964

16. 3-PGK, EC 2.7.2.3
   ATP + 3-Phosphoglycerate <-> ADP + 1,3-Bisphospho-D-glycerate  (cytosol)
   Genes: dsd:GD606_04755 or cdf:CD630_31730

17. D-glyceraldehyde 3-phosphate:NADP+ oxidoreductase, EC 1.2.1.9
   H2O + NADP + Glyceraldehyde3-phosphate <-> 3-Phosphoglycerate + NADPH + 2 H+  (cytosol)
   Genes: cdf:CD630_05800

18. D-fructose 1,6-diphosphatase, EC 3.1.3.11
   H2O + 1,6-di-O-phosphonato-beta-D-fructofuranose <-> Phosphate + 6-O-phosphonato-beta-D-fructofuranose  (cytosol)
   Genes: cdf:CD630_11910

19. pyruvate synthase, EC 1.2.7.-, 1.2.7.1
   CoA + Pyruvate + 2 Oxidizedferredoxin <-> CO2 + Acetyl-CoA + H+ + 2 Reducedferredoxin  (cytosol)
   Genes: cdf:CD630_01160 or pdc:CDIF630_02671 or cdf:CD630_01170 or pdc:CDIF630_02670 or pfu:PF1771 or cdf:CD630_21980 or pdc:CDIF630_02431 or cdf:CD630_26820

20. DIHYDLIPACETRANS-RXN, EC 2.3.1.12
   Dihydrolipoamide + Acetyl-CoA <-> S-Acetyldihydrolipoamide + CoA  (cytosol)
   Genes: cdf:CD630_00380

21. Acetate--Coa Ligase (Adp-Forming), EC 6.2.1.13
   ATP + CoA + Acetate <-> ADP + Phosphate + Acetyl-CoA  (cytosol)
   Genes: tgg:A3K92_07265

22. ALCOHOL-DEHYDROG-RXN, EC 1.1.1.1, 1.1.1.71
   Ethanol + NAD <-> NADH + H+ + Acetaldehyde  (cytosol)
   Genes: cdf:CD630_03340 or pdc:CDIF630_03291 or pdc:CDIF630_03250 or toc:Toce_0214 or pfu:PF0075

23. Aldehyde Dehydrogenase, Putative (Aldh), EC 1.2.1.3, 1.2.1.5
   H2O + NAD + Acetaldehyde <-> NADH + Acetate + 2 H+  (cytosol)
   Genes: cdf:CD630_22060

24. 14-3-2-protein, EC 4.2.1.11
   2-Phospho-D-glycerate <-> H2O + Phosphoenolpyruvate  (cytosol)
   Genes: cdf:CD630_31700

25. Gtp:Oxaloacetate Carboxy-Lyase (Adding Gtp;Phosphoenolpyruvate-Forming), EC 4.1.1.32
   Oxaloacetate + GTP <-> CO2 + GDP + Phosphoenolpyruvate  (cytosol)
   Genes: tbm:BK010_04020

26. Phosphoglucomutase, EC 5.4.2.2, 5.4.2.5
   Glucose-1-phosphate <-> D-glucose-6-phosphate  (cytosol)
   Genes: cdf:CD630_15770 or cdf:CD630_27800 or salx:SALLE_v1c03860

27. Enzyme N6-(Dihydrolipoyl)Lysine:Nad+ Oxidoreductase; Dihydrolipoyl Dehydrogenase, EC 1.8.1.4
   Dihydrolipoamide-E + NAD <-> Enzyme N6-(lipoyl)lysine + NADH + H+  (cytosol)
   Genes: cdf:CD630_00390 or cdf:CD630_07230

28. Itp:Oxaloacetate Carboxy-Lyase (Adding Itp; Phosphoenolpyruvate-Forming), EC 4.1.1.32
   Oxaloacetate + ITP -> CO2 + Phosphoenolpyruvate + IDP  (cytosol)
   Genes: tbm:BK010_04020

Genes: synp:Syn7502_02178, bce:BC0441, aqt:FN924_15425, vil:CFK37_10350, myl:C3E77_01360, mfla:GO485_10425, pnr:AT302_01195, cdf:CD630_24590, plw:D5F53_09795, upv:EJN92_03410, pdc:CDIF630_03362, cdc:CD196_2927, cdf:CD630_31240, cdf:CD630_31150, cdf:CD630_30950, cdf:CD630_03890, cdf:CD630_28820, cdf:CD630_08180, cdf:CD630_31740, pdc:CDIF630_01964, pdc:CDIF630_03359, cdf:CD630_31100, cdf:CD630_33950, cdf:CD630_00380, cdf:CD630_31030, cdf:CD630_30300, cdf:CD630_26670, cdc:CD196_2357, cdf:CD630_30270, cdf:CD630_25100, pdc:CDIF630_03341, vta:B1055, sod:Sant_P0089, cdf:CD630_05800, cdf:CD630_01160, pdc:CDIF630_02671, cdf:CD630_01170, pdc:CDIF630_02670, pfu:PF1771, cdf:CD630_21980, pdc:CDIF630_02431, cdf:CD630_26820, cdf:CD630_03340, pdc:CDIF630_03291, pdc:CDIF630_03250, toc:Toce_0214, pfu:PF0075, cdf:CD630_31720, cdf:CD630_31700, cdc:CD196_0388, cdf:CD630_31350, cdf:CD630_15770, cdf:CD630_27800, salx:SALLE_v1c03860, cdf:CD630_11910, cdf:CD630_00390, cdf:CD630_07230, cdf:CD630_32850, tgg:A3K92_07265, cdf:CD630_22060, tbm:BK010_04020, dsd:GD606_04755, cdf:CD630_31730